Alternate Carbon Metabolism in Burkholderia gladioli
Subsystem of Burkholderia.gladioli_14_model (LanCong07/maize), a genome-scale metabolic model of Burkholderia gladioli. It holds 32 reactions and 10 genes.
The model file names no subsystems; reactions are grouped by the subsystem or pathway that their identifiers have in BiGG, VMH, KEGG or MetaCyc, so a group may be only a fragment of its pathway.

- D-Glyceraldehyde + H+ + NADH <-> Glycerol + NAD+ in the cytosol. Alcohol dehydrogenase (glycerol) (EC 1.1.1.21, 1.1.1.72), encoded by bin3_fa_7. Rhea 30027, 30028; KEGG R01036; MetaNetX MNXR95709.
- ATP + Glycerol -> ADP + Glycerol 3-phosphate + H+ in the cytosol. Glycerol kinase (EC 2.7.1.30), encoded by bin3_fa_32. Rhea 21644, 21645; KEGG R00847; MetaNetX MNXR100348.
- Glycerol 3-phosphate + H2O -> Glycerol + Phosphate in the cytosol. Glycerol-3-phosphatase (EC 3.1.3.2, 3.1.3.21), no gene assigned. KEGG R00841; MetaNetX MNXR99894.
- H2O + NAD+ + Phenylacetaldehyde <-> 2 H+ + NADH + Phenylacetic acid in the cytosol. Aldehyde dehydrogenase (phenylacetaldehyde, NAD) (EC 1.2.1.39, 1.2.1.5), encoded by bin3_fa_7. Rhea 21392, 21393; KEGG R02536; MetaNetX MNXR95743.
- ATP + CoA + Phenylacetic acid -> AMP + Phenylacetyl-CoA + Diphosphate in the cytosol. Phenylacetate-CoA ligase (EC 6.2.1.30), encoded by bin3_fa_6. Rhea 20956, 20957; KEGG R02539; MetaNetX MNXR102315.
- H2O + Phenylacetyl-CoA -> CoA + H+ + Phenylacetic acid in the cytosol. Phenylacetyl-CoA thioesterase, no gene assigned.
- Acetaldehyde + H2O + NAD+ -> Acetate + 2 H+ + NADH in the cytosol. Aldehyde dehydrogenase (acetaldehyde, NAD) (EC 1.2.1.3, 1.2.1.5), encoded by bin3_fa_7. Rhea 25294, 25295; KEGG R00710; MetaNetX MNXR95749.
- Acetaldehyde + H2O + NADP+ -> Acetate + 2 H+ + NADPH in the cytosol. Aldehyde dehydrogenase (acetaldehyde, NADP) (EC 1.2.1.-, 1.2.1.4, 1.2.1.5), encoded by bin3_fa_7. Rhea 25298, 25299; KEGG R00711; MetaNetX MNXR95750.
- L-Fucose <-> L-fuculose in the cytosol. L-fucose isomerase (EC 5.3.1.3), no gene assigned. MetaNetX MNXR99468.
- ATP + L-fuculose -> ADP + L-Fuculose 1-phosphate + H+ in the cytosol. L-fuculokinase (EC 2.7.1.51), no gene assigned. Rhea 12376, 12377; KEGG R03241; MetaNetX MNXR99469.
- L-Fuculose 1-phosphate <-> Dihydroxyacetone phosphate + L-Lactaldehyde in the cytosol. L-fuculose 1-phosphate aldolase (EC 4.1.2.17), no gene assigned. Rhea 12933, 12934; KEGG R02262; MetaNetX MNXR99470.
- H2O + L-Lactaldehyde + NAD+ -> 2 H+ + L-Lactate + NADH in the cytosol. Lactaldehyde dehydrogenase (EC 1.2.1.22), encoded by bin3_fa_7. Rhea 14277, 14278; KEGG R01446; MetaNetX MNXR101018.
- D-Galactarate -> 5-Dehydro-4-deoxy-D-glucarate + H2O in the cytosol. Galactarate dehydratase (EC 4.2.1.42), encoded by bin3_fa_15. Rhea 16005, 16006; KEGG R05608; MetaNetX MNXR99955.
- Glycolate + Ubiquinone-8 -> Glyoxylate + Ubiquinol-8 in the cytosol. Glycolate oxidase, no gene assigned. MetaNetX MNXR100339.
- L-Glutamate + Glyoxylate -> 2-Oxoglutarate + Glycine in the cytosol. Glycine transaminase (EC 2.6.1.4, 2.6.1.44), no gene assigned. Rhea 14089, 14090; KEGG R00372; MetaNetX MNXR100364.
- Hydroxypyruvate <-> 2-Hydroxy-3-oxopropanoate in the cytosol. Hydroxypyruvate isomerase (EC 5.3.1.22), no gene assigned. Rhea 11952, 11953; KEGG R01394; MetaNetX MNXR100692.
- 2-Hydroxy-3-oxopropanoate + H+ + NADH <-> (R)-Glycerate + NAD+ in the cytosol. Tartronate semialdehyde reductase (EC 1.1.1.60), no gene assigned. Rhea 18845, 18846; KEGG R01745; MetaNetX MNXR100682.
- FAD + Isovaleryl-CoA <-> 3-Methylbut-2-enoyl-CoA + FADH2 in the cytosol. 3-Methylbutanoyl-CoA:(acceptor) 2,3-oxidoreductase (EC 1.3.8.4, 1.3.8.7, 1.3.99.10), no gene assigned. Rhea 12276, 12277; KEGG R04095; MetaNetX MNXR95318.
- Cis-2-Methylaconitate + H2O <-> Methylisocitrate in the cytosol. 2-methylisocitrate dehydratase (EC 4.2.1.99), encoded by bin3_fa_23 or bin3_fa_53. Rhea 17941, 17942; KEGG R04425; MetaNetX MNXR101580.
- Maltotetraose -> Maltosyltrehalose in the cytosol. Maltooligosyltrehalose synthase (maltotetraose), no gene assigned. MetaNetX MNXR101711.
- H2O + Maltosyltrehalose -> Maltose + Trehalose in the cytosol. Maltooligosyltrehalose trehalohydrolase (maltosyltrehalose), no gene assigned. MetaNetX MNXR101706.
- Trehalose <-> Maltose in the cytosol. Maltose trehalose isomerase (EC 5.4.99.16), encoded by bin3_fa_35. Rhea 15145, 15146; KEGG R01557, R06218; MetaNetX MNXR101757.
- Phosphate + Trehalose -> D-Glucose 1-phosphate + D-Glucose in the cytosol. TREP, no gene assigned.
- 6 H2O + Myo-Inositol hexakisphosphate -> Myo-Inositol + 6 Phosphate in the periplasm. Phytase (periplasm), no gene assigned. MetaNetX MNXR102659.
- (S)-Propane-1,2-diol -> H2O + Propanal in the cytosol. Propanediol dehydratase (EC 4.2.1.28), no gene assigned. MetaNetX MNXR103104.
- H2O + NADP+ + Propanal -> 2 H+ + NADPH + Propionate (n-C3:0) in the cytosol. Aldehyde dehydrogenase (propanal, NADP), encoded by bin3_fa_7. MetaNetX MNXR95754.
- ATP + CoA + Propionate (n-C3:0) -> ADP + Phosphate + Propanoyl-CoA in the cytosol. Acetate-CoA ligase (ADP-forming) (EC 6.2.1.13), no gene assigned. MetaNetX MNXR95221.
- Phosphate + Propanoyl-CoA -> CoA + Propanoyl phosphate in the cytosol. Phosphate acetyltransferase (EC 2.3.1.222, 2.3.1.8), encoded by bin3_fa_56. Rhea 28046, 28047; KEGG R00921; MetaNetX MNXR102416.
- ATP + Alpha-D-Ribose 1-phosphate -> ADP + H+ + D-Ribose 1,5-bisphosphate in the cytosol. Ribose 1-phosphokinase, no gene assigned. Rhea 29775, 29776; MetaNetX MNXR103408.
- ATP + D-Ribose 1,5-bisphosphate -> ADP + 5-Phospho-alpha-D-ribose 1-diphosphate in the cytosol. Ribose-1,5-bisphosphokinase (EC 2.7.4.23), no gene assigned. Rhea 20109, 20110; KEGG R06836; MetaNetX MNXR103407.
- D-Glucose 6-phosphate + UDPglucose -> H+ + Alpha,alpha'-Trehalose 6-phosphate + UDP in the cytosol. Alpha,alpha-trehalose-phosphate synthase (UDP-forming) (EC 2.4.1.15), encoded by bin3_fa_22. Rhea 18889, 18890; KEGG R00836, R06043; MetaNetX MNXR143415.
- FAD + Pentanoyl-CoA <-> FADH2 + Pent-2-enoyl-CoA in the cytosol. Acyl-CoA dehydrogenase (pentanoyl-CoA), encoded by bin3_fa_24. Rhea 43456, 43457; MetaNetX MNXR105196.

Genes: bin3_fa_7, bin3_fa_15, bin3_fa_32, bin3_fa_23, bin3_fa_53, bin3_fa_35, bin3_fa_6, bin3_fa_56, bin3_fa_22, bin3_fa_24